Organism: Homo sapiens
Category: Metabolic

Summary:
A triglyceride (TG, triacylglycerol, TAG, or triacylglyceride) is an ester derived from glycerol and three fatty acids. Triglycerides are the main constituents of body fat in humans and other animals, as well as vegetable fat. They are also present in the blood to enable the bidirectional transference of adipose fat and blood glucose from the liver, and are a major component of human skin oils. (Wikipedia) De novo biosynthesis of triglycerides is also known as the phosphatidic acid pathway, and it is mainly associated with the liver and adipose tissue. All membrane-localized enzymes are coloured dark green in the image. First, dihydroxyacetone phosphate (or glycerone phosphate) from glycolysis is used by the cytosolic enzyme glycerol-3-phosphate dehydrogenase [NAD(+)] to synthesize sn-glycerol 3-phosphate. Second, the mitochondrial outer membrane enzyme glycerol-3-phosphate acyltransferase esterifies an acyl-group to the sn-1 position of sn-glycerol 3-phosphate to form 1-acyl-sn-glycerol 3-phosphate (lysophosphatidic acid or LPA). The next three steps are localized to the endoplasmic reticulum membrane. The enzyme 1-acyl-sn-glycerol-3-phosphate acyltransferase converts LPA into phosphatidic acid (1,2-diacyl-sn-glycerol 3-phosphate) by esterifying an acyl-group to the sn-2 position of the glycerol backbone. Next, magnesium-dependent phosphatidate phosphatase catalyzes the conversion of phosphatidic acid into diacylglycerol. Last, the enzyme diacylglycerol O-acyltransferase synthesizes triacylglycerol from diacylglycerol and a fatty acyl-CoA.

Reactions:
1. NADH + Dihydroxyacetone phosphate + Hydrogen Ion => NAD + Glycerol 3-phosphate; enzyme: Glycerol-3-phosphate dehydrogenase [NAD(+)], cytoplasmic (GPD1)
2. Glycerol 3-phosphate + cis-Vaccenoyl-CoA => Coenzyme A + LPA(18:1(11Z)/0:0); enzyme: Glycerol-3-phosphate acyltransferase 1, mitochondrial (GPAM)
3. Gondoyl-CoA + LPA(18:1(11Z)/0:0) => Coenzyme A + PA(18:1(11Z)/20:1(11Z)); enzyme: 1-acyl-sn-glycerol-3-phosphate acyltransferase alpha (AGPAT1)
4. Water + PA(18:1(11Z)/20:1(11Z)) => DG(18:1(11Z)/20:1(11Z)/0:0) + Phosphate; enzyme: Phosphatidate phosphatase LPIN1 (LPIN1)
5. DG(18:1(11Z)/20:1(11Z)/0:0) + Arachidonyl-CoA => Coenzyme A + TG(18:1(11Z)/20:1(11Z)/20:4(5Z,8Z,11Z,14Z)); enzyme: Diacylglycerol O-acyltransferase 1 (DGAT1)

Linked pathways:
Glycolysis via Dihydroxyacetone phosphate

Proteins:
Glycerol-3-phosphate acyltransferase 1, mitochondrial (GPAM, Q9HCL2); Glycerol-3-phosphate dehydrogenase [NAD(+)], cytoplasmic (GPD1, P21695); 1-acyl-sn-glycerol-3-phosphate acyltransferase alpha (AGPAT1, Q99943); Diacylglycerol O-acyltransferase 1 (DGAT1, O75907); Phosphatidate phosphatase LPIN1 (LPIN1, Q14693)

Metabolites:
Arachidonyl-CoA; Coenzyme A; DG(18:1(11Z)/20:1(11Z)/0:0); Dihydroxyacetone phosphate; Glycerol 3-phosphate; Gondoyl-CoA; Hydrogen Ion; LPA(18:1(11Z)/0:0); NAD; NADH; PA(18:1(11Z)/20:1(11Z)); Phosphate; TG(18:1(11Z)/20:1(11Z)/20:4(5Z,8Z,11Z,14Z)); Water; cis-Vaccenoyl-CoA

References:
PMID 18238778, PMID 21873652, PMID 16214399, PMID 8944226, PMID 24549054, PMID 7772607, PMID 14702039, PMID 17974005

Pathway: De Novo Triacylglycerol Biosynthesis TG(18:1(11Z)/20:1(11Z)/20:4(5Z,8Z,11Z,14Z)) (SMP0021857, PW022732)